Pentose and glucuronate interconversions in Lactobacillus nov ERR2221384
Subsystem of AGORA2 Lactobacillus nov ERR2221384, a genome-scale metabolic model of Lactobacillus nov ERR2221384, version 2.01. It holds 8 reactions and 9 genes.
Reactions are grouped by the subsystem they have in other AGORA2 strains.

1. L-arabinitol:NADP oxidoreductase (ABTOXy), EC 1.1.1.21
   L-arabinitol + NADP+ ⇌ L-arabinose + H+ + NADPH  (cytoplasm)
   Genes: ERR2221384.contigs.RAST.CDS.788

2. glucuronate isomerase (D-glucuronate) (GUI1), EC 5.3.1.12
   D-glucuronate ⇌ D-Fructuronate  (cytoplasm)
   Genes: ERR2221384.contigs.RAST.CDS.2110 or ERR2221384.contigs.RAST.CDS.2111

3. Mannonate oxidoreductase (MANAO), EC 1.1.1.57
   D-Mannonate + NAD+ ⇌ D-Fructuronate + H+ + NADH  (cytoplasm)
   Genes: ERR2221384.contigs.RAST.CDS.2108

4. glucuronate isomerase (D-galacturonate) (GUI2), EC 5.3.1.12
   D-Galacturonate ⇌ D-Tagaturonate  (cytoplasm)
   Genes: ERR2221384.contigs.RAST.CDS.2111 or ERR2221384.contigs.RAST.CDS.2110

5. D-mannonate hydrolyase (MNNH), EC 4.2.1.8
   D-Mannonate → 2-Dehydro-3-deoxy-D-gluconate + H2O  (cytoplasm)
   Genes: ERR2221384.contigs.RAST.CDS.2109

6. 2-dehydro-3-deoxygluconokinase (DDGLK), EC 2.7.1.178, 2.7.1.45
   2-Dehydro-3-deoxy-D-gluconate + ATP → 2-Dehydro-3-deoxy-D-gluconate 6-phosphate + ADP + H+  (cytoplasm)
   Genes: ERR2221384.contigs.RAST.CDS.2112

7. L-ribulose-phosphate 4-epimerase (RBP4E), EC 5.1.3.4
   L-Ribulose 5-phosphate ⇌ D-xylulose 5-phosphate(2-)  (cytoplasm)
   Genes: ERR2221384.contigs.RAST.CDS.906

8. Rhamnulokinase (RMK2), EC 2.7.1.5
   ATP + L-xylulose ⇌ ADP + H+ + L-Xylulose 1-phosphate  (cytoplasm)
   Genes: ERR2221384.contigs.RAST.CDS.1628 or ERR2221384.contigs.RAST.CDS.1633

Genes: ERR2221384.contigs.RAST.CDS.788, ERR2221384.contigs.RAST.CDS.2112, ERR2221384.contigs.RAST.CDS.2110, ERR2221384.contigs.RAST.CDS.2111, ERR2221384.contigs.RAST.CDS.2108, ERR2221384.contigs.RAST.CDS.2109, ERR2221384.contigs.RAST.CDS.906, ERR2221384.contigs.RAST.CDS.1628, ERR2221384.contigs.RAST.CDS.1633